Biosynthesis of various alkaloids - Vreelandella aquamarina SCSIO 43005
KEGG pathway hmd00996
Organism: Vreelandella aquamarina SCSIO 43005 (Prokaryotes > Bacteria > other Gammaproteobacteria > Vreelandella)
Derived from the reference map by orthology, which does not show that the pathway is active here.
Class: Metabolism > Biosynthesis of other secondary metabolites

Reactions
* Feruloyl-CoA => 4-Hydroxy-3-methoxyphenyl-beta-hydroxypropanoyl-CoA. Feruloyl-CoA + H2O <=> 4-Hydroxy-3-methoxyphenyl-beta-hydroxypropanoyl-CoA (R05772, EC 4.1.2.61). Catalysed by feruloyl-CoA hydratase/lyase: CTT34_17570.
* 4-Hydroxy-3-methoxyphenyl-beta-hydroxypropanoyl-CoA <=> 4-Hydroxy-3-methoxy-benzaldehyde + Acetyl-CoA (R05773, EC 4.1.2.61). Catalysed by feruloyl-CoA hydratase/lyase: CTT34_17570.
